A KEGG organism pathway
Organism: Achromobacter sp. HNDS-1 (Prokaryotes > Bacteria > Betaproteobacteria > Achromobacter)
Derived from the reference map by orthology, which does not show that the pathway is active here.
Only part of this genome's gene assignments is listed here.

Genes:
* mraY (ABFG95_18935): phospho-N-acetylmuramoyl-pentapeptide-transferase [K01000; EC 2.7.8.13]
* alr (ABFG95_03750): alanine racemase [K01775; EC 5.1.1.1]
* alr (ABFG95_18435): alanine racemase [K01775; EC 5.1.1.1]
* ABFG95_18960: D-alanine--D-alanine ligase [K01921; EC 6.3.2.4]
* murG (ABFG95_18950): UDP-N-acetylglucosamine--N-acetylmuramyl-(pentapeptide) pyrophosphoryl-undecaprenol N-acetylglucosamine transferase [K02563; EC 2.4.1.227]

The pathway described above: Vancomycin resistance - Achromobacter sp. HNDS-1
KEGG pathway achh01502
Class: Human Diseases > Drug resistance: antimicrobial

Vancomycin (VCM) is a glycopeptide antibiotic agent that inhibits the synthesis of peptidolgycan in the production of bacterial cell walls. It is active in most Gram-positive bacteria and acts by binding to the D-Ala-D-Ala C-terminus of pentapeptide, thus blocking the addition of subunits to the peptidoglycan backbone. The resistance to VCM was first described among enterococci in the late 1980s in Europe. Subsequently, vancomycin-resistant enteococci (VRE) have been observed in many countries. The genes encoding resistance are carried on plasmids that can tranfer themselves from cell to cell and on tranponsons that can jump from plamids to the chromosome. Up to now, at least six resistance operon types are characterized, namely VanA, VanB, VanC, VanD, VanE and VanG. The VanA and VanB operons are detected on plasmids or in the chromosome, whereas the rest are found in the chromosome. In addition, Streptomyces, which is non-pathogenic, non-glycopeptide-producing actinomycete, also shows high-level resistance to VCM. In Streptomyces, novel genes (vanK and vanJ) are characterized with no counterparts found in the resistance clusters of pathogenic bacteria. The expression of vancomycin resistance pathway is induced by the VanS-VanR two component system, and D-Ala-D-Lac or D-Ala-D-Ser dipsipeptides are formed in place of D-Ala-D-Ala dipeptide. Thus, VCM cannot bind to pentadepsipeptide[D-Lac] or pentadepsipeptide[D-Ser]. The D-Ala-D-Lac variation shows high levels of resistance to VCM, especially in VanA type, wheras the D-Ala-D-Ser variation shows low levels of resistance. The modified pepidoglycan can interact with cross-linking enzymes (PBPs), thus cell wall is successfully formed.
